One subsystem of AGORA2 Salmonella enterica subsp enterica serovar Gallinarum str 287 91, a genome-scale metabolic model of Salmonella enterica subsp enterica serovar Gallinarum str 287 91, version 2.01: 13 reactions and 24 genes.

1. Alanyl Aminopeptidase (Cys-Gly), EC 3.4.11.1, 3.4.11.2, 3.4.11.23, 3.4.13.-, 3.4.13.18
   L-cysteinylglycine + H2O → L-cysteine + Glycine  (cytosol)
   Genes: (SG_RS01100 or WP_001018214.1) or SG_RS21755 or SG_RS04795 or SG_RS01635 or SG_RS04185 or (WP_000133534.1 or SG_RS12915) or (SG_RS21970 or SG_RS04185)
   Rhea 28786; KEGG R00899; MetaNetX MNXR95828

2. Gamma-Glutamylcysteine Synthetase, EC 6.3.2.2
   ATP + L-cysteine + L-glutamate → ADP + gamma-L-Glutamyl-L-cysteine + H+ + phosphate  (cytosol)
   Genes: WP_001196920.1 or SG_RS13690 or WP_000611822.1
   Rhea 13288; KEGG R00894; MetaNetX MNXR100074

3. Glutathione Synthetase, EC 6.3.2.3
   ATP + gamma-L-Glutamyl-L-cysteine + Glycine → ADP + Reduced glutathione + H+ + phosphate  (cytosol)
   Genes: SG_RS15050 or WP_000593248.1
   Rhea 13560; KEGG R00497; MetaNetX MNXR100450

4. Glutathione: 15-HPETE oxidoreductase
   15(S)-HPETE(1-) + 2 Reduced glutathione ⇌ Oxidized glutathione + H2O + (15S)-15-Hydroxy-5,8,11-cis-13-trans-eicosatetraenoate  (cytosol)
   Genes: WP_001181567.1 or SG_RS08960

5. glutathione disulfide reductase, EC 1.8.1.7
   2 Reduced glutathione + NADP+ ⇌ Oxidized glutathione + H+ + NADPH  (cytosol)
   Genes: SG_RS19435
   MetaNetX MNXR2826

6. Glutathione Peroxidase, EC 1.11.1.9
   2 Reduced glutathione + Hydrogen peroxide → Oxidized glutathione + 2 H2O  (cytosol)
   Genes: (SG_RS08960 or WP_001181567.1) or (WP_001181567.1 or SG_RS08960)
   MetaNetX MNXR2828

7. Glutathione:poly(4-glutamyl-cysteinyl)glycine 4-glutamylcysteinyltransferase
   (gamma-Glutamylcysteine)n-glycine + Reduced glutathione ⇌ [Glu(-Cys)]n+1-Gly + Glycine  (cytosol)
   Genes: WP_000805107.1

8. (5-L-Glutamyl)-L-Amino-Acid 5-Glutamyltransferase (Cyclizing), EC 2.3.2.4
   gamma-L-Glutamyl-L-cysteine → 5-oxoprolinate + L-cysteine  (cytosol)
   Genes: WP_001219167.1
   KEGG R02743; MetaNetX MNXR105350

9. 5-Oxoproline Amidohydrolase (ATP-Hydrolysing) (Ir), EC 3.5.2.9
   5-oxoprolinate + ATP + 2 H2O → ADP + L-glutamate + H+ + phosphate  (cytosol)
   Genes: WP_000105553.1 or SG_RS14960
   MetaNetX MNXR33124

10. (5-Glutamyl)-peptide:amino-acid 5-glutamyltransferase, EC 2.3.2.2
   L-3-Cyanoalanine + L-glutamate + H+ ⇌ gamma-Glutamyl-beta-cyanoalanine + H2O  (cytosol)
   Genes: SG_RS19665
   MetaNetX MNXR74185

11. (5-Glutamyl)-peptide:amino-acid 5-glutamyltransferase, EC 2.3.2.2
   L-3-Cyanoalanine + L-glutamate + 2 H+ → gamma-Glutamyl-3-aminopropiononitrile + CO2 + H2O  (cytosol)
   Genes: SG_RS19665
   MetaNetX MNXR79647

12. Gamma-glutamyltransferase, EC 2.3.2.2
   L-cysteinylglycine + L-glutamate → Reduced glutathione + H2O  (cytosol)
   Genes: SG_RS19665
   MetaNetX MNXR31648

13. trypanothione:hydroperoxide oxidoreductase
   N1,N8-Bis(glutathionyl)spermidine + Hydroperoxide ⇌ H2O + ROH + Trypanothione disulfide  (cytosol)
   Genes: WP_000152297.1 or WP_001068675.1

Genes: SG_RS19665, SG_RS01100, WP_001018214.1, SG_RS21755, SG_RS04795, SG_RS01635, SG_RS04185, WP_000133534.1, SG_RS12915, SG_RS21970, WP_001196920.1, SG_RS13690, WP_000611822.1, WP_001181567.1, SG_RS08960, SG_RS19435, SG_RS15050, WP_000593248.1, WP_000105553.1, SG_RS14960, WP_000805107.1, WP_000152297.1, WP_001068675.1, WP_001219167.1

Subsystem: Glutathione metabolism